Aliivibrio_sp_A23_bc67_testmultiplegenomes (TheMEMOLab/SalmonMicrobialGenomeAtlas_SMGA): Pentose phosphate pathway
Organism: an organism or community that the file does not name
17 reactions and 17 genes.
The model file names no subsystems; reactions are grouped by the subsystem or pathway that their identifiers have in BiGG, VMH, KEGG or MetaCyc, so a group may be only a fragment of its pathway.

1. ATP D ribose 5 phosphotransferase, EC 2.7.1.15
   ATP + D-Ribose -> H+ + ADP + Alpha-D-Ribose 5-phosphate  (cytosol)
   Genes: Aliivibrio_sp._A23_bc67__testmultiplegenomes.RAST.CDS.1468

2. ATP D ribose 5 phosphate diphosphotransferase, EC 2.7.6.1
   ATP + Alpha-D-Ribose 5-phosphate <-> H+ + AMP + 5-Phospho-alpha-D-ribose 1-diphosphate  (cytosol)
   Genes: Aliivibrio_sp._A23_bc67__testmultiplegenomes.RAST.CDS.2256

3. D ribose 5 phosphate aldose ketose isomerase, EC 5.3.1.6
   Alpha-D-Ribose 5-phosphate <-> D-Ribulose 5-phosphate  (cytosol)
   Genes: Aliivibrio_sp._A23_bc67__testmultiplegenomes.RAST.CDS.694

4. D Ribulose 5 phosphate 3 epimerase, EC 5.1.3.1
   D-Ribulose 5-phosphate <-> D-Xylulose 5-phosphate  (cytosol)
   Genes: Aliivibrio_sp._A23_bc67__testmultiplegenomes.RAST.CDS.515

5. Sedoheptulose 7 phosphate D glyceraldehyde 3 phosphate glycolaldehyde transferase, EC 2.2.1.1
   Glyceraldehyde 3-phosphate + Sedoheptulose 7-phosphate <-> Alpha-D-Ribose 5-phosphate + D-Xylulose 5-phosphate  (cytosol)
   Genes: Aliivibrio_sp._A23_bc67__testmultiplegenomes.RAST.CDS.2605 or Aliivibrio_sp._A23_bc67__testmultiplegenomes.RAST.CDS.2846

6. D Ribose 1 5 phosphomutase, EC 5.4.2.2, 5.4.2.7
   Alpha-D-Ribose 1-phosphate <-> Alpha-D-Ribose 5-phosphate  (cytosol)
   Genes: Aliivibrio_sp._A23_bc67__testmultiplegenomes.RAST.CDS.2525

7. ATP 2 dehydro 3 deoxy D gluconate 6 phosphotransferase, EC 2.7.1.178, 2.7.1.45
   ATP + 2-Dehydro-3-deoxy-D-gluconate -> H+ + ADP + 2-Dehydro-3-deoxy-D-gluconate 6-phosphate  (cytosol)
   Genes: Aliivibrio_sp._A23_bc67__testmultiplegenomes.RAST.CDS.3491

8. 2 dehydro 3 deoxy D gluconate 6 phosphate D glyceraldehyde 3 phosphate lyase, EC 4.1.2.-, 4.1.2.14
   2-Dehydro-3-deoxy-D-gluconate 6-phosphate -> Pyruvate + Glyceraldehyde 3-phosphate  (cytosol)
   Genes: Aliivibrio_sp._A23_bc67__testmultiplegenomes.RAST.CDS.3492 or Aliivibrio_sp._A23_bc67__testmultiplegenomes.RAST.CDS.154 or Aliivibrio_sp._A23_bc67__testmultiplegenomes.RAST.CDS.1704

9. 2 deoxy D ribose 5 phosphate acetaldehyde lyase D glyceraldehyde 3 phosphate forming, EC 4.1.2.4
   2-Deoxy-D-ribose 5-phosphate <-> Acetaldehyde + Glyceraldehyde 3-phosphate  (cytosol)
   Genes: Aliivibrio_sp._A23_bc67__testmultiplegenomes.RAST.CDS.2527

10. sedoheptulose 7 phosphate D glyceraldehyde 3 phosphate glyceronetransferase, EC 2.2.1.2
   Glyceraldehyde 3-phosphate + Sedoheptulose 7-phosphate <-> D-Fructose 6-phosphate + D-Erythrose 4-phosphate  (cytosol)
   Genes: Aliivibrio_sp._A23_bc67__testmultiplegenomes.RAST.CDS.2847

11. ATP D Gluconate 6 phosphotransferase, EC 2.7.1.12
   ATP + D-Gluconate -> H+ + ADP + 6-Phospho-D-gluconate  (cytosol)
   Genes: Aliivibrio_sp._A23_bc67__testmultiplegenomes.RAST.CDS.1706

12. 6 phospho D gluconate NADP plus 2 oxidoreductase decarboxylating, EC 1.1.1.351, 1.1.1.44
   NADP+ + 6-Phospho-D-gluconate -> CO2 + NADPH + D-Ribulose 5-phosphate  (cytosol)
   Genes: Aliivibrio_sp._A23_bc67__testmultiplegenomes.RAST.CDS.3117 or Aliivibrio_sp._A23_bc67__testmultiplegenomes.RAST.CDS.3117

13. 6 Phospho D gluconate hydro lyase2 dehydro 3 deoxy 6 phospho D gluconate forming, EC 4.2.1.12
   6-Phospho-D-gluconate -> H2O + 2-Dehydro-3-deoxy-D-gluconate 6-phosphate  (cytosol)
   Genes: Aliivibrio_sp._A23_bc67__testmultiplegenomes.RAST.CDS.1707

14. 6 Phospho D gluconate hydro lyase2 dehydro 3 deoxy 6 phospho D gluconate forming, EC 4.2.1.12
   6-Phospho-D-gluconate -> H2O + 2-Dehydro-3-deoxy-D-galactonate 6-phosphate  (cytosol)
   Genes: Aliivibrio_sp._A23_bc67__testmultiplegenomes.RAST.CDS.1707

15. 6 Phospho D glucono 1 5 lactone lactonohydrolase, EC 3.1.1.31
   H2O + 6-phospho-D-glucono-1,5-lactone -> H+ + 6-Phospho-D-gluconate  (cytosol)
   Genes: Aliivibrio_sp._A23_bc67__testmultiplegenomes.RAST.CDS.3118

16. 2 deoxy D ribose 1 phosphate 1 5 phosphomutase, EC 5.4.2.7
   2-Deoxy-D-ribose 1-phosphate <-> 2-Deoxy-D-ribose 5-phosphate  (cytosol)
   Genes: Aliivibrio_sp._A23_bc67__testmultiplegenomes.RAST.CDS.2525

17. R02750, EC 2.7.1.15
   H+ + ADP + 2-Deoxy-D-ribose 5-phosphate <-> ATP + Deoxyribose  (cytosol)
   Genes: Aliivibrio_sp._A23_bc67__testmultiplegenomes.RAST.CDS.1468

Genes: Aliivibrio_sp._A23_bc67__testmultiplegenomes.RAST.CDS.2256, Aliivibrio_sp._A23_bc67__testmultiplegenomes.RAST.CDS.1468, Aliivibrio_sp._A23_bc67__testmultiplegenomes.RAST.CDS.694, Aliivibrio_sp._A23_bc67__testmultiplegenomes.RAST.CDS.2525, Aliivibrio_sp._A23_bc67__testmultiplegenomes.RAST.CDS.2527, Aliivibrio_sp._A23_bc67__testmultiplegenomes.RAST.CDS.3117, Aliivibrio_sp._A23_bc67__testmultiplegenomes.RAST.CDS.515, Aliivibrio_sp._A23_bc67__testmultiplegenomes.RAST.CDS.3491, Aliivibrio_sp._A23_bc67__testmultiplegenomes.RAST.CDS.2605, Aliivibrio_sp._A23_bc67__testmultiplegenomes.RAST.CDS.2846, Aliivibrio_sp._A23_bc67__testmultiplegenomes.RAST.CDS.1706, Aliivibrio_sp._A23_bc67__testmultiplegenomes.RAST.CDS.2847, Aliivibrio_sp._A23_bc67__testmultiplegenomes.RAST.CDS.3118, Aliivibrio_sp._A23_bc67__testmultiplegenomes.RAST.CDS.1707, Aliivibrio_sp._A23_bc67__testmultiplegenomes.RAST.CDS.3492, Aliivibrio_sp._A23_bc67__testmultiplegenomes.RAST.CDS.154, Aliivibrio_sp._A23_bc67__testmultiplegenomes.RAST.CDS.1704